SRR9275439.asm1 (Gibbons-Lab/2021_microbiome_course_data): Anaplerotic Reactions
Organism: an organism or community that the file does not name
4 reactions and 4 genes.
The model file names no subsystems; reactions are grouped by the subsystem or pathway that their identifiers have in BiGG, VMH, KEGG or MetaCyc, so a group may be only a fragment of its pathway.

1. Malic enzyme (NAD) (ME1), EC 1.1.1.38, 1.1.1.39
   L-Malate + NAD+ -> CO2 + NADH + Pyruvate  (cytosol)
   Genes: k141_110_173

2. Malic enzyme (NADP) (ME2), EC 1.1.1.40
   L-Malate + NADP+ -> CO2 + NADPH + Pyruvate  (cytosol)
   Genes: k141_110_173

3. Inorganic diphosphatase (PPA), EC 3.6.1.1
   H2O + Diphosphate -> H+ + 2 Phosphate  (cytosol)
   Genes: k141_101_294 or k141_135_107

4. Phosphoenolpyruvate carboxykinase (PPCK), EC 4.1.1.49
   ATP + Oxaloacetate -> ADP + CO2 + Phosphoenolpyruvate  (cytosol)
   Genes: k141_31_23

Genes: k141_110_173, k141_101_294, k141_135_107, k141_31_23